AGORA2 Lactobacillus casei W56: Pyrimidine catabolism
Organism: Lactobacillus casei W56
8 reactions and 12 genes.
Reactions are grouped by the subsystem they have in other AGORA2 strains.

1. ATP:2-deoxy-5-hydroxymethylcytidine-5-diphosphate phosphotransferase
   2-Deoxy-5-hydroxymethylcytidine-5-diphosphate + ATP <-> 2-Deoxy-5-hydroxymethylcytidine-5-triphosphate + ADP  (cytoplasm)
   Genes: WP_003563911.1

2. dCMP deaminase irreversible
   dCMP + H2O + H+ -> dUMP + Ammonium  (cytoplasm)
   Genes: BN194_RS08340

3. dCTP aminohydrolase (dUMP-forming)
   dCTP + 2 H2O -> dUMP + Ammonium + Diphosphate  (cytoplasm)
   Genes: WP_003570376.1 or BN194_RS08475

4. Deoxycytidine Deaminase, EC 3.5.4.5
   Deoxycytidine + H2O + H+ -> Deoxyuridine + Ammonium  (cytoplasm)
   Genes: BN194_RS08475 or WP_003570376.1 or BN194_RS09090

5. DUTP Diphosphatase, EC 3.6.1.-, 3.6.1.23, 3.6.1.9
   dUTP + H2O -> dUMP + H+ + Diphosphate  (cytoplasm)
   Genes: BN194_RS12305 or BN194_RS05030 or WP_014566471.1

6. Cytidine Deaminase, EC 3.5.4.5
   Cytidine + H2O + H+ -> Ammonium + Uridine  (cytoplasm)
   Genes: WP_003570376.1 or BN194_RS08475 or BN194_RS09090

7. Pyrimidine-Nucleoside Phosphorylase (Uracil), EC 2.4.2.2, 2.4.2.3
   phosphate + Uridine <-> alpha-D-Ribose 1-phosphate + uracil  (cytoplasm)
   Genes: BN194_RS11690 or WP_012491876.1 or WP_012491924.1 or BN194_RS12395

8. pyrimidine nucleoside phosphorylase cytosine, EC 2.4.2.2
   cytosine + alpha-D-Ribose 1-phosphate <-> Cytidine + phosphate  (cytoplasm)
   Genes: WP_012491876.1 or BN194_RS11690